One subsystem of ecoli-GEM (hongzhonglu/AlphaGEM), a genome-scale metabolic model of Escherichia coli str. K-12 substr. MG1655: 18 reactions and 24 genes.
The model file names no subsystems; reactions are grouped by the subsystem or pathway that their identifiers have in BiGG, VMH, KEGG or MetaCyc, so a group may be only a fragment of its pathway.

reaction | equation | compartment | EC | gene rule | PMID
succinyl-diaminopimelate desuccinylase | H2O + N-Succinyl-LL-2,6-diaminoheptanedioate → 26dap__LL + Succinate | cytoplasm | - | dapE [b2472] | -
diaminopimelate epimerase | 26dap__LL ⇌ meso-2,6-Diaminoheptanedioate | cytoplasm | 5.1.1.7 | dapF [b3809] | -
diaminopimelate decarboxylase | H+ + meso-2,6-Diaminoheptanedioate → CO2 + L-Lysine | cytoplasm | 4.1.1.20 | lysA [b2838] | -
lysine 2,3-aminomutase | L-Lysine ⇌ (3S)-3,6-Diaminohexanoate | cytoplasm | 5.4.3.2 | epmB [b4146] | -
lysine decarboxylase | H+ + L-Lysine → CO2 + 1,5-Diaminopentane | cytoplasm | 4.1.1.18 | ldcC [b0186] or cadA [b4131] | -
homoserine kinase | ATP + L-Homoserine → H+ + ADP + O-Phospho-L-homoserine | cytoplasm | 2.7.1.39 | thrB [b0003] | -
threonine synthase | H2O + O-Phospho-L-homoserine → Phosphate + L-Threonine | cytoplasm | - | thrC [b0004] | -
succinyldiaminopimelate transaminase | 2-Oxoglutarate + N-Succinyl-LL-2,6-diaminoheptanedioate ⇌ N-Succinyl-2-L-amino-6-oxoheptanedioate + L-Glutamate | cytoplasm | - | argD [b3359] or puuE [b1302] or astC [b1748] or gabT [b2662] or serC [b0907] | -
aspartate kinase | L-Aspartate + ATP ⇌ ADP + 4-Phospho-L-aspartate | cytoplasm | 2.7.2.4 | thrA [b0002] or metL [b3940] or lysC [b4024] | -
aspartate-semialdehyde dehydrogenase | Phosphate + L-Aspartate 4-semialdehyde + Nicotinamide adenine dinucleotide phosphate ⇌ H+ + 4-Phospho-L-aspartate + Nicotinamide adenine dinucleotide phosphate - reduced | cytoplasm | 1.2.1.11 | asd [b3433] | -
homoserine dehydrogenase (NADPH) | L-Homoserine + Nicotinamide adenine dinucleotide phosphate ⇌ H+ + L-Aspartate 4-semialdehyde + Nicotinamide adenine dinucleotide phosphate - reduced | cytoplasm | - | metL [b3940] or thrA [b0002] | -
dihydrodipicolinate synthase | Pyruvate + L-Aspartate 4-semialdehyde → 2 H2O + H+ + 2,3-Dihydrodipicolinate | cytoplasm | - | dapA [b2478] | -
dihydrodipicolinate reductase (NADPH) | H+ + 2,3-Dihydrodipicolinate + Nicotinamide adenine dinucleotide phosphate - reduced → 2,3,4,5-Tetrahydrodipicolinate + Nicotinamide adenine dinucleotide phosphate | cytoplasm | 1.3.1.26 | dapB [b0031] | -
tetrahydrodipicolinate succinylase | H2O + 2,3,4,5-Tetrahydrodipicolinate + Succinyl-CoA → N-Succinyl-2-L-amino-6-oxoheptanedioate + Coenzyme A | cytoplasm | - | dapD [b0166] | -
phospho-L-threonine phosphatase (periplasmic) | H2O + L-Threonine O-3-phosphate → Phosphate + L-Threonine | peroxisome | - | aphA [b4055] or phoA [b0383] | -
L-allo-threonine dehydrogenase | Nicotinamide adenine dinucleotide phosphate + L-Allo-threonine ⇌ H+ + Nicotinamide adenine dinucleotide phosphate - reduced + L-2-Amino-3-oxobutanoate | cytoplasm | 1.1.1.381 | ydfG [b1539] | -
L-2-amino-3-oxobutanoate decarboxylation (spontaneous) | H+ + L-2-Amino-3-oxobutanoate → CO2 + Aminoacetone | cytoplasm | 1.1.1.381 | - | -
aminopropanol dehydrogenase reversible | H+ + Nicotinamide adenine dinucleotide - reduced + Aminoacetone ⇌ 1-Aminopropan-2-ol + Nicotinamide adenine dinucleotide | cytoplasm | 1.1.1.75, 2.3.1.37 | gldA [b3945] | -

Genes: epmB, dapE, dapF, dapB, thrB, argD, puuE, astC, gabT, serC, thrC, thrA, metL, lysC, asd, lysA, dapA, aphA, phoA, dapD, ldcC, cadA, ydfG, gldA

Subsystem: Threonine and Lysine Metabolism